AGORA2 Salmonella enterica subsp enterica serovar Enteritidis str 607308 16: Propanoate metabolism
Organism: Salmonella enterica subsp enterica serovar Enteritidis str 607308 16
11 reactions and 17 genes.

- (S)-propane-1,2-diol => Water + Propanal in the cytosol. S Propane 1 2 diol dehydratase (EC 4.2.1.28), encoded by SEEE0816_RS43895 or SEEE0816_RS43905 or SEEE0816_RS43900.
- Acetoacetate + ATP + Coenzyme A => Acetoacetyl-CoA + AMP + Diphosphate in the cytosol. Acetoacetyl Coenzyme A:Acetate Coa-Transferase (EC 6.2.1.16), encoded by unknown gene and SEEE0816_RS44410.
- 2-Oxobutanoate + Coenzyme A => Formate + Propanoyl-CoA in the cytosol. 2-Oxobutanoate formate lyase (EC 2.3.1.54), encoded by (SEEE0816_RS46040 or SEEE0816_RS42250 or SEEE0816_RS28130 or SEEE0816_RS39980) or SEEE0816_RS42250.
- Water + Oxaloacetate + Propanoyl-CoA => 2-methylcitrate(3-) + Coenzyme A + proton in the cytosol. 2-Methylcitrate Synthase (EC 2.3.3.5), encoded by SEEE0816_RS36165.
- 2-methylcitrate(3-) => (Z)-but-2-ene-1,2,3-tricarboxylate + Water in the cytosol. 2-methylcitrate dehydratase (EC 4.2.1.79), encoded by SEEE0816_RS36160.
- (Z)-but-2-ene-1,2,3-tricarboxylate + Water => (2S,3R)-3-hydroxybutane-1,2,3-tricarboxylate in the cytosol. 2-methylisocitrate dehydratase (EC 4.2.1.99), no gene assigned.
- (2S,3R)-3-hydroxybutane-1,2,3-tricarboxylate <=> Pyruvate + Succinate in the cytosol. methylisocitrate lyase (EC 4.1.3.30), encoded by SEEE0816_RS36170.
- hydrogenphosphate + Propanoyl-CoA => Coenzyme A + Propanoyl phosphate in the cytosol. Phosphate acetyltransferase (EC 2.3.1.8), encoded by SEEE0816_RS29915.
- ADP + Propanoyl phosphate <=> ATP + Propionate in the cytosol. Propionate kinase (EC 2.7.2.1), encoded by (SEEE0816_RS29910 or SEEE0816_RS42245) or SEEE0816_RS42245 or SEEE0816_RS43975.
- ATP + Coenzyme A + Propionate => ADP + hydrogenphosphate + Propanoyl-CoA in the cytosol. Acetate Coenzyme A Ligase (ADP-Forming) (EC 6.2.1.13), encoded by SEEE0816_RS36155 and SEEE0816_RS30635.
- ATP + Coenzyme A + Propionate => AMP + Propanoyl-CoA + Diphosphate in the cytosol. Acetyl Coenzyme A Synthase (Propionate) (EC 6.2.1.17), encoded by SEEE0816_RS36155.